Cardiolipin Biosynthesis CL(a-13:0/a-15:0/a-13:0/i-14:0)[rac] (SMP0359570)

Organism: Homo sapiens
Category: Metabolite Pathway / Metabolic

Summary
Cardiolipin (CL) is an important component of the inner mitochondrial membrane where it constitutes about 20% of the total lipid composition. It is essential for the optimal function of numerous enzymes that are involved in mitochondrial energy metabolism (Wikipedia). Cardiolipin biosynthesis occurs mainly in the mitochondria, but there also exists an alternative synthesis route for CDP-diacylglycerol that takes place in the endoplasmic reticulum. This second route may supplement this pathway. All membrane-localized enzymes are coloured dark green in the image. First, dihydroxyacetone phosphate (or glycerone phosphate) from glycolysis is used by the cytosolic enzyme glycerol-3-phosphate dehydrogenase [NAD(+)] to synthesize sn-glycerol 3-phosphate. Second, the mitochondrial outer membrane enzyme glycerol-3-phosphate acyltransferase esterifies an acyl-group to the sn-1 position of sn-glycerol 3-phosphate to form 1-acyl-sn-glycerol 3-phosphate (lysophosphatidic acid or LPA). Third, the enzyme 1-acyl-sn-glycerol-3-phosphate acyltransferase converts LPA into phosphatidic acid (PA or 1,2-diacyl-sn-glycerol 3-phosphate) by esterifying an acyl-group to the sn-2 position of the glycerol backbone. PA is then transferred to the inner mitochondrial membrane to continue cardiolipin synthesis. Fourth, magnesium-dependent phosphatidate cytidylyltransferase catalyzes the conversion of PA into CDP-diacylglycerol. Fifth, CDP-diacylglycerol--glycerol-3-phosphate 3-phosphatidyltransferase synthesizes phosphatidylglycerophosphate (PGP). Sixth, phosphatidylglycerophosphatase and protein-tyrosine phosphatase dephosphorylates PGP to form phosphatidylglycerol (PG). Last, cardiolipin synthase catalyzes the synthesis of cardiolipin by transferring a phosphatidyl group from a second CDP-diacylglycerol to PG. It requires a divalent metal cation cofactor.

Proteins
Glycerol-3-phosphate dehydrogenase [NAD(+)], cytoplasmic (GPD1, P21695); 1-Acyl-sn-glycerol-3-phosphate acyltransferase epsilon (AGPAT5, Q9NUQ2); Phosphatidate cytidylyltransferase 2 (CDS2, O95674); CDP-diacylglycerol--glycerol-3-phosphate 3-phosphatidyltransferase, mitochondrial (PGS1, Q32NB8); Phosphatidylglycerophosphatase and protein-tyrosine phosphatase 1 (PTPMT1, Q8WUK0); Cardiolipin synthase (CRLS1, Q9UJA2); Glycerol-3-phosphate acyltransferase

Genes in the diagram
GPAM

Metabolites
Anteisopentadecanoyl-CoA; Anteisotridecanoyl-CoA; CDP-DG(a-13:0/a-15:0); CDP-DG(a-13:0/i-14:0); Coenzyme A; Cytidine monophosphate; Cytidine triphosphate; Dihydroxyacetone phosphate; Glycerol 3-phosphate; Hydrogen Ion; LysoPA(a-13:0/0:0); NAD; NADH; PA(a-13:0/a-15:0); PG(16:0/16:0); PGP(a-13:0/a-15:0); Phosphate; Pyrophosphate; Water

Reactions among these elements
1. Dihydroxyacetone phosphate + NADH => Glycerol 3-phosphate + NAD; catalyst: Glycerol-3-phosphate dehydrogenase [NAD(+)], cytoplasmic (GPD1)
2. Anteisotridecanoyl-CoA + Glycerol 3-phosphate => Coenzyme A + LysoPA(a-13:0/0:0); catalyst: Glycerol-3-phosphate acyltransferase (GPAM)
3. LysoPA(a-13:0/0:0) + Anteisopentadecanoyl-CoA => PA(a-13:0/a-15:0) + Coenzyme A; catalyst: 1-Acyl-sn-glycerol-3-phosphate acyltransferase epsilon (AGPAT5)
4. Cytidine triphosphate + PA(a-13:0/a-15:0) => Pyrophosphate + CDP-DG(a-13:0/a-15:0); catalyst: Phosphatidate cytidylyltransferase 2 (CDS2)
5. CDP-DG(a-13:0/a-15:0) + Glycerol 3-phosphate => PGP(a-13:0/a-15:0) + Cytidine monophosphate; catalyst: CDP-diacylglycerol--glycerol-3-phosphate 3-phosphatidyltransferase, mitochondrial (PGS1)

References
PMID 16678169, PMID 21173190, PMID 22409430, PMID 18238778, PMID 24549054, PMID 7772607, PMID 14702039, PMID 17974005